# Biosynthesis of secondary metabolites - Desulfovibrio sp. G11 (part 2 of 2)
KEGG pathway def01110
Organism: Desulfovibrio sp. G11 (Prokaryotes > Bacteria > Thermodesulfobacteriota > Desulfovibrio)
Projected from a reference pathway through KEGG orthologs, so not all of it need apply to this organism.

[Further reactions]
* Acetyl-CoA + Oxaloacetate <=> Citrate. Citrate + CoA <=> Acetyl-CoA + H2O + Oxaloacetate (R00351, EC 2.3.3.3). Catalysed by citrate (Re)-synthase: CNY67_00565.
* Amylose <=> Starch (R02110, EC 2.4.1.18). Catalysed by 1,4-alpha-glucan branching enzyme: CNY67_08700.
* Chorismate <=> Prephenate (R01715, EC 5.4.99.5). Catalysed by chorismate mutase / prephenate dehydratase: CNY67_12555.
* Prephenate <=> Phenylpyruvate. Prephenate <=> Phenylpyruvate + H2O + CO2 (R01373, EC 4.2.1.51). Catalysed by chorismate mutase / prephenate dehydratase: CNY67_12555.
* Phenylpyruvate <=> L-Phenylalanine. L-Phenylalanine + 2-Oxoglutarate <=> Phenylpyruvate + L-Glutamate (R00694, EC 2.6.1.1, 2.6.1.9). Catalysed by aspartate aminotransferase: CNY67_14455; histidinol-phosphate aminotransferase: hisC; aspartate aminotransferase: CNY67_01635.
* L-Arogenate <=> L-Phenylalanine. L-Arogenate <=> L-Phenylalanine + H2O + CO2 (R00691, EC 4.2.1.51). Catalysed by chorismate mutase / prephenate dehydratase: CNY67_12555.
* trans,trans-Farnesyl diphosphate <=> di-trans,poly-cis-Undecaprenyl diphosphate. trans,trans-Farnesyl diphosphate + 8 Isopentenyl diphosphate <=> di-trans,poly-cis-Undecaprenyl diphosphate + 8 Diphosphate (R06447, EC 2.5.1.31). Catalysed by undecaprenyl diphosphate synthase: CNY67_11785.
* trans,trans-Farnesyl diphosphate <=> all-trans-Octaprenyl diphosphate. trans,trans-Farnesyl diphosphate + 5 Isopentenyl diphosphate <=> all-trans-Octaprenyl diphosphate + 5 Diphosphate (R09248, EC 2.5.1.90). Catalysed by octaprenyl-diphosphate synthase: CNY67_02620.
* Acyl-carrier protein + Malonyl-CoA <=> Malonyl-[acyl-carrier protein]. Malonyl-CoA + Acyl-carrier protein <=> CoA + Malonyl-[acyl-carrier protein] (R01626, EC 2.3.1.39). Catalysed by [acyl-carrier-protein] S-malonyltransferase: CNY67_10510.
* Acetyl-CoA <=> Malonyl-CoA. ATP + Acetyl-CoA + HCO3- <=> ADP + Orthophosphate + Malonyl-CoA (R00742, EC 6.4.1.2). Catalysed by acetyl-CoA carboxylase carboxyl transferase subunit alpha: CNY67_12125.
* Acetaldehyde <=> Acetate. Acetaldehyde + NAD+ + H2O <=> Acetate + NADH + H+ (R00710, EC 1.2.1.3). Catalysed by aldehyde dehydrogenase (NAD+): CNY67_02230.
* Acetate <=> Acetyl-CoA. ATP + Acetate + CoA <=> AMP + Diphosphate + Acetyl-CoA (R00235, EC 6.2.1.1). Catalysed by acetyl-CoA synthetase: acs (CNY67_03710).
* Malonyl-CoA <=> Dodecanoyl-[acyl-carrier protein]. Malonyl-CoA + Acetyl-CoA <=> Dodecanoyl-[acyl-carrier protein] (R11671). Catalysed by 3-oxoacyl-[acyl-carrier protein] reductase: CNY67_04870; enoyl-[acyl-carrier protein] reductase I: CNY67_06415; [acyl-carrier-protein] S-malonyltransferase: CNY67_10510.
* L-Aspartate <=> Oxaloacetate. L-Aspartate + 2-Oxoglutarate <=> Oxaloacetate + L-Glutamate (R00355, EC 2.6.1.1). Catalysed by aspartate aminotransferase: CNY67_14455; aspartate aminotransferase: CNY67_01635.
* Pyruvate <=> Phosphoenolpyruvate. ATP + Pyruvate + H2O <=> AMP + Phosphoenolpyruvate + Orthophosphate (R00199, EC 2.7.9.2). Catalysed by pyruvate, water dikinase: CNY67_04680, CNY67_05120, CNY67_05135, CNY67_05215.
* Pyruvate <=> Phosphoenolpyruvate. ATP + Pyruvate <=> ADP + Phosphoenolpyruvate (R00200, EC 2.7.1.40). Catalysed by pyruvate kinase: pyk (CNY67_06660).
* Pyruvate <=> Acetyl-CoA. Pyruvate + CoA + NAD+ <=> Acetyl-CoA + CO2 + NADH + H+ (R00209, EC 1.2.1.104). Catalysed by dihydrolipoyl dehydrogenase: lpdA, CNY67_09265.
* Pyruvate <=> Acetyl-CoA. 2 Reduced ferredoxin + Acetyl-CoA + CO2 + 2 H+ <=> 2 Oxidized ferredoxin + Pyruvate + CoA (R01196, EC 1.2.7.1, 1.2.7.11). Catalysed by 2-oxoglutarate/2-oxoacid ferredoxin oxidoreductase subunit alpha: CNY67_00775; 2-oxoglutarate/2-oxoacid ferredoxin oxidoreductase subunit beta: CNY67_00770; pyruvate-ferredoxin/flavodoxin oxidoreductase: nifJ (CNY67_13490).
* 4-Coumarate <=> 4-Hydroxystyrene. 4-Coumarate <=> 4-Hydroxystyrene + CO2 (R02952, EC 4.1.1.102). Catalysed by flavin prenyltransferase: CNY67_14935.
* L-Tyrosine <=> 3-(4-Hydroxyphenyl)pyruvate. L-Tyrosine + 2-Oxoglutarate <=> 3-(4-Hydroxyphenyl)pyruvate + L-Glutamate (R00734, EC 2.6.1.1, 2.6.1.9). Catalysed by aspartate aminotransferase: CNY67_14455; histidinol-phosphate aminotransferase: hisC; aspartate aminotransferase: CNY67_01635.
* Dimethylallyl diphosphate <=> tRNA containing 6-isopentenyladenosine. Dimethylallyl diphosphate + tRNA adenine <=> Diphosphate + tRNA containing 6-isopentenyladenosine (R01122, EC 2.5.1.75). Catalysed by tRNA dimethylallyltransferase: CNY67_01930.
* Dimethylallyl diphosphate <=> 1-Hydroxy-2-methyl-2-butenyl 4-diphosphate. Dimethylallyl diphosphate + 2 Oxidized ferredoxin + H2O <=> 1-Hydroxy-2-methyl-2-butenyl 4-diphosphate + 2 Reduced ferredoxin + 2 H+ (R08210, EC 1.17.7.4). Catalysed by 4-hydroxy-3-methylbut-2-en-1-yl diphosphate reductase: ispH.
* Chorismate <=> 3-[(1-Carboxyvinyl)oxy]benzoate. Chorismate <=> 3-[(1-Carboxyvinyl)oxy]benzoate + H2O (R10666, EC 4.2.1.151). Catalysed by chorismate dehydratase: CNY67_07300.
* 3-[(1-Carboxyvinyl)oxy]benzoate <=> 6-Amino-6-deoxyfutalosine. S-Adenosyl-L-methionine + 3-[(1-Carboxyvinyl)oxy]benzoate + H2O <=> 6-Amino-6-deoxyfutalosine + L-Methionine + HCO3- (R10667, EC 2.5.1.120). Catalysed by aminodeoxyfutalosine synthase: CNY67_07310.
* Dehypoxanthine futalosine <=> Cyclic dehypoxanthine futalosine. Dehypoxanthine futalosine + S-Adenosyl-L-methionine <=> Cyclic dehypoxanthine futalosine + 5'-Deoxyadenosine + L-Methionine (R08588, EC 1.21.98.1). Catalysed by cyclic dehypoxanthinyl futalosine synthase: mqnC (CNY67_07305).
* Cyclic dehypoxanthine futalosine <=> 1,4-Dihydroxy-6-naphthoate. Cyclic dehypoxanthine futalosine <=> 1,4-Dihydroxy-6-naphthoate + Glycerone (R08589, EC 4.1.99.29). Catalysed by 5,8-dihydroxy-2-naphthoate synthase: CNY67_07315.
* 6-Amino-6-deoxyfutalosine <=> Futalosine. 6-Amino-6-deoxyfutalosine + H2O <=> Futalosine + Ammonia (R10695, EC 3.5.4.40). Catalysed by aminodeoxyfutalosine deaminase: CNY67_02835.
* Futalosine <=> Dehypoxanthine futalosine. Futalosine + H2O <=> Dehypoxanthine futalosine + Hypoxanthine (R08587, EC 3.2.2.26). Catalysed by futalosine hydrolase: mqnB (CNY67_02625).
* Isochorismate <=> Salicylate. Isochorismate <=> Salicylate + Pyruvate (R06602, EC 4.2.99.21). Catalysed by isochorismate pyruvate lyase: CNY67_08835.
* 2-Oxoglutarate <=> Succinyl-CoA. 2 Reduced ferredoxin + Succinyl-CoA + CO2 + 2 H+ <=> 2 Oxidized ferredoxin + 2-Oxoglutarate + CoA (R01197, EC 1.2.7.11, 1.2.7.3). Catalysed by 2-oxoglutarate/2-oxoacid ferredoxin oxidoreductase subunit alpha: CNY67_00775; 2-oxoglutarate/2-oxoacid ferredoxin oxidoreductase subunit beta: CNY67_00770; 2-oxoglutarate ferredoxin oxidoreductase subunit delta: CNY67_00780; 2-oxoglutarate ferredoxin oxidoreductase subunit gamma: CNY67_00765.
* 2-Oxoglutarate <=> Succinyl-CoA. 2-Oxoglutarate + CoA + NAD+ <=> Succinyl-CoA + CO2 + NADH + H+ (R08549, EC 1.2.1.105). Catalysed by dihydrolipoyl dehydrogenase: lpdA, CNY67_09265.
* L-Glutamate <=> 2-Oxoglutarate. 2 L-Glutamate + NADP+ <=> L-Glutamine + 2-Oxoglutarate + NADPH + H+ (R00114, EC 1.4.1.13). Catalysed by glutamate synthase (NADPH) small chain: gltA (CNY67_02210).
* L-Glutamate <=> L-Glutamyl 5-phosphate. ATP + L-Glutamate <=> ADP + L-Glutamyl 5-phosphate (R00239, EC 2.7.2.11). Catalysed by glutamate 5-kinase: proB (CNY67_14465).
* L-Glutamate <=> N-Acetyl-L-glutamate. Acetyl-CoA + L-Glutamate <=> CoA + N-Acetyl-L-glutamate (R00259, EC 2.3.1.1). Catalysed by amino-acid N-acetyltransferase: CNY67_04515; glutamate N-acetyltransferase / amino-acid N-acetyltransferase: CNY67_01760.
* N-Acetyl-L-glutamate <=> N-Acetyl-L-glutamate 5-phosphate. ATP + N-Acetyl-L-glutamate <=> ADP + N-Acetyl-L-glutamate 5-phosphate (R02649, EC 2.7.2.8). Catalysed by acetylglutamate kinase: argB (CNY67_14090).
* 3-Phospho-D-glycerate <=> 3-Phospho-D-glyceroyl phosphate. ATP + 3-Phospho-D-glycerate <=> ADP + 3-Phospho-D-glyceroyl phosphate (R01512, EC 2.7.2.3). Catalysed by phosphoglycerate kinase: pgk (CNY67_12005).
* L-Serine <=> Pyruvate. L-Serine <=> Pyruvate + Ammonia (R00220, EC 4.3.1.17, 4.3.1.19). Catalysed by L-serine dehydratase: CNY67_15095; threonine dehydratase: ilvA (CNY67_03640).
* L-Homocysteine <=> L-Methionine. 5-Methyltetrahydrofolate + L-Homocysteine <=> Tetrahydrofolate + L-Methionine (R00946, EC 2.1.1.13). Catalysed by 5-methyltetrahydrofolate--homocysteine methyltransferase: CNY67_06070.
* 2-(2'-Methylthio)ethylmalic acid <=> 3-(2'-Methylthio)ethylmalic acid (R08620, EC 4.2.1.170). Catalysed by 3-isopropylmalate/(R)-2-methylmalate dehydratase large subunit: CNY67_11850.
* 2-Oxo-5-methylthiopentanoic acid <=> Homomethionine. 2-Oxo-5-methylthiopentanoic acid + L-Amino acid <=> Homomethionine + 2-Oxo acid (R08622, EC 2.6.1.-). Catalysed by branched-chain amino acid aminotransferase: CNY67_01370, CNY67_14615.
* D-Glycerate <=> 2-Phospho-D-glycerate. D-Glycerate + ATP <=> 2-Phospho-D-glycerate + ADP (R08572, EC 2.7.1.165). Catalysed by glycerate 2-kinase: CNY67_02905.
* 2-Phospho-D-glycerate <=> Phosphoenolpyruvate. 2-Phospho-D-glycerate <=> Phosphoenolpyruvate + H2O (R00658, EC 4.2.1.11). Catalysed by enolase 1/2/3: CNY67_00990.
* 2-Phospho-D-glycerate <=> 3-Phospho-D-glycerate (R01518, EC 5.4.2.12). Catalysed by 2,3-bisphosphoglycerate-independent phosphoglycerate mutase: CNY67_11475.
* Ammonia <=> L-Glutamine. L-Glutamine + H2O <=> L-Glutamate + Ammonia (R00256, EC 3.5.1.2, 6.3.5.5). Catalysed by carbamoyl-phosphate synthase large subunit: carB; carbamoyl-phosphate synthase small subunit: CNY67_06635; phosphoribosylformylglycinamidine synthase subunit PurQ / glutaminase: CNY67_07485.
* L-Proline <=> (S)-1-Pyrroline-5-carboxylate. L-Proline + NAD+ <=> (S)-1-Pyrroline-5-carboxylate + NADH + H+ (R01248, EC 1.5.1.2). Catalysed by pyrroline-5-carboxylate reductase: proC (CNY67_09710).
* L-Proline <=> (S)-1-Pyrroline-5-carboxylate. L-Proline + NADP+ <=> (S)-1-Pyrroline-5-carboxylate + NADPH + H+ (R01251, EC 1.5.1.2). Catalysed by pyrroline-5-carboxylate reductase: proC.
* ATP + Glycerol <=> ADP + sn-Glycerol 3-phosphate (R00847, EC 2.7.1.30). Catalysed by glycerol kinase: glpK (CNY67_08850).
* Links D-Glyceraldehyde and D-Glycerate. D-Glyceraldehyde + NAD+ + H2O <=> D-Glycerate + NADH + H+ (R01752, EC 1.2.1.3). Catalysed by aldehyde dehydrogenase (NAD+): CNY67_02230.
* CDP-diacylglycerol <=> Phosphatidylserine. CDP-diacylglycerol + L-Serine <=> CMP + Phosphatidylserine (R01800, EC 2.7.8.8). Catalysed by CDP-diacylglycerol---serine O-phosphatidyltransferase: pssA (CNY67_11860).
* Phosphatidylserine <=> Phosphatidylethanolamine. Phosphatidylserine <=> Phosphatidylethanolamine + CO2 (R02055, EC 4.1.1.65). Catalysed by phosphatidylserine decarboxylase: CNY67_11865.
* Phosphatidate <=> CDP-diacylglycerol. CTP + Phosphatidate <=> Diphosphate + CDP-diacylglycerol (R01799, EC 2.7.7.41). Catalysed by phosphatidate cytidylyltransferase: CNY67_11790.
* Phosphatidate <=> 1-Acyl-sn-glycerol 3-phosphate. Phosphatidate + CoA <=> 1-Acyl-sn-glycerol 3-phosphate + Acyl-CoA (R02241, EC 2.3.1.51). Catalysed by 1-acyl-sn-glycerol-3-phosphate acyltransferase: CNY67_08030.
* 1,2-Diacyl-sn-glycerol <=> Phosphatidate. ATP + 1,2-Diacyl-sn-glycerol <=> ADP + Phosphatidate (R02240, EC 2.7.1.107). Catalysed by diacylglycerol kinase (ATP): CNY67_10390.
* ADP <=> ATP. ATP + NDP <=> ADP + Nucleoside triphosphate (R00331, EC 2.7.4.6). Catalysed by nucleoside-diphosphate kinase: CNY67_09705.
* L-Glutamate 5-semialdehyde <=> L-Glutamyl 5-phosphate. L-Glutamate 5-semialdehyde + Orthophosphate + NADP+ <=> L-Glutamyl 5-phosphate + NADPH + H+ (R03313, EC 1.2.1.41). Catalysed by glutamate-5-semialdehyde dehydrogenase: CNY67_12225.
* N-Acetyl-L-glutamate 5-semialdehyde <=> N-Acetyl-L-glutamate 5-phosphate. N-Acetyl-L-glutamate 5-semialdehyde + Orthophosphate + NADP+ <=> N-Acetyl-L-glutamate 5-phosphate + NADPH + H+ (R03443, EC 1.2.1.38). Catalysed by N-acetyl-gamma-glutamyl-phosphate reductase: CNY67_10225.
* sn-Glycerol 3-phosphate <=> Glycerone phosphate. sn-Glycerol 3-phosphate + FAD <=> Glycerone phosphate + FADH2 (R00848, EC 1.1.5.3). Catalysed by glycerol-3-phosphate dehydrogenase: glpA (CNY67_05370); glycerol-3-phosphate dehydrogenase subunit C: CNY67_05380.
* sn-Glycerol 3-phosphate <=> 1-Acyl-sn-glycerol 3-phosphate. Acyl phosphate + sn-Glycerol 3-phosphate <=> 1-Acyl-sn-glycerol 3-phosphate + Orthophosphate (R12241, EC 2.3.1.275). Catalysed by acyl phosphate:glycerol-3-phosphate acyltransferase: plsY (CNY67_00575).
* D-Ribulose 5-phosphate <=> D-Xylulose 5-phosphate (R01529, EC 5.1.3.1). Catalysed by ribulose-phosphate 3-epimerase: rpe (CNY67_11995).
* 2-Polyprenyl-6-methoxy-1,4-benzoquinone <=> 2-Polyprenyl-3-methyl-6-methoxy-1,4-benzoquinone. 2-Polyprenyl-6-methoxy-1,4-benzoquinone + S-Adenosyl-L-methionine <=> 2-Polyprenyl-3-methyl-6-methoxy-1,4-benzoquinone + S-Adenosyl-L-homocysteine (R08774). Catalysed by demethylmenaquinone methyltransferase / 2-methoxy-6-polyprenyl-1,4-benzoquinol methylase: CNY67_02645.
* D-Fructose 6-phosphate <=> D-Fructose 1,6-bisphosphate. ATP + D-Fructose 6-phosphate <=> ADP + D-Fructose 1,6-bisphosphate (R00756, EC 2.7.1.11). Catalysed by 6-phosphofructokinase 1: CNY67_06185.
* D-Fructose 1,6-bisphosphate <=> Glycerone phosphate + D-Glyceraldehyde 3-phosphate (R01068, EC 4.1.2.13). Catalysed by fructose-bisphosphate aldolase, class II: fba (CNY67_00730); fructose-bisphosphate aldolase / 2-amino-3,7-dideoxy-D-threo-hept-6-ulosonate synthase: CNY67_12565.
* D-Glyceraldehyde 3-phosphate <=> Glycerone phosphate (R01015, EC 5.3.1.1). Catalysed by triosephosphate isomerase (TIM): CNY67_07980.
* D-Glyceraldehyde 3-phosphate <=> 3-Phospho-D-glyceroyl phosphate. D-Glyceraldehyde 3-phosphate + Orthophosphate + NAD+ <=> 3-Phospho-D-glyceroyl phosphate + NADH + H+ (R01061, EC 1.2.1.12). Catalysed by glyceraldehyde 3-phosphate dehydrogenase (phosphorylating): gap (CNY67_00735), gap (CNY67_00890).
* D-Glyceraldehyde 3-phosphate + D-Fructose 6-phosphate <=> D-Erythrose 4-phosphate + D-Xylulose 5-phosphate. D-Fructose 6-phosphate + D-Glyceraldehyde 3-phosphate <=> D-Erythrose 4-phosphate + D-Xylulose 5-phosphate (R01067, EC 2.2.1.1). Catalysed by transketolase: tkt (CNY67_12000).
* D-Glyceraldehyde 3-phosphate + Sedoheptulose 7-phosphate <=> D-Xylulose 5-phosphate + D-Ribose 5-phosphate. Sedoheptulose 7-phosphate + D-Glyceraldehyde 3-phosphate <=> D-Ribose 5-phosphate + D-Xylulose 5-phosphate (R01641, EC 2.2.1.1). Catalysed by transketolase: tkt.
* D-Ribose 5-phosphate <=> 5-Phospho-alpha-D-ribose 1-diphosphate. ATP + D-Ribose 5-phosphate <=> AMP + 5-Phospho-alpha-D-ribose 1-diphosphate (R01049, EC 2.7.6.1). Catalysed by ribose-phosphate pyrophosphokinase: CNY67_06020.
* D-Ribose 5-phosphate <=> D-Ribulose 5-phosphate (R01056, EC 5.3.1.6). Catalysed by ribose 5-phosphate isomerase B: rpiB (CNY67_06050).
* D-Fructose 6-phosphate <=> D-Fructose 1,6-bisphosphate. D-Fructose 1,6-bisphosphate + H2O <=> D-Fructose 6-phosphate + Orthophosphate (R00762, EC 3.1.3.11). Catalysed by fructose-1,6-bisphosphatase II: glpX (CNY67_10470); fructose-1,6-bisphosphatase I: CNY67_07870.
* L-Aspartate 4-semialdehyde + 6-Deoxy-5-ketofructose 1-phosphate <=> 2-Amino-3,7-dideoxy-D-threo-hept-6-ulosonic acid. L-Aspartate 4-semialdehyde + 6-Deoxy-5-ketofructose 1-phosphate <=> 2-Amino-3,7-dideoxy-D-threo-hept-6-ulosonic acid + Hydroxypyruvaldehyde phosphate (R08568, EC 2.2.1.10). Catalysed by fructose-bisphosphate aldolase / 2-amino-3,7-dideoxy-D-threo-hept-6-ulosonate synthase: CNY67_12565.
* 2-Amino-3,7-dideoxy-D-threo-hept-6-ulosonic acid <=> 3-Dehydroquinate. 2-Amino-3,7-dideoxy-D-threo-hept-6-ulosonic acid + H2O + NAD+ <=> 3-Dehydroquinate + Ammonia + NADH + H+ (R08569, EC 1.4.1.24). Catalysed by 3-dehydroquinate synthase II: CNY67_12560.
* 2-Oxoadipate <=> Glutaryl-CoA. 2-Oxoadipate + CoA + NAD+ <=> Glutaryl-CoA + CO2 + NADH + H+ (R01933, EC 1.2.1.-). Catalysed by dihydrolipoyl dehydrogenase: lpdA, CNY67_09265.
* Indole <=> L-Tryptophan. L-Serine + Indole <=> L-Tryptophan + H2O (R00674, EC 4.2.1.20). Catalysed by tryptophan synthase alpha chain: CNY67_05005; tryptophan synthase beta chain: trpB.
* meso-2,6-Diaminoheptanedioate <=> L-2-Amino-6-oxoheptanedioate. meso-2,6-Diaminoheptanedioate + NADP+ + H2O <=> L-2-Amino-6-oxoheptanedioate + Ammonia + NADPH + H+ (R02755, EC 1.4.1.16). Catalysed by diaminopimelate dehydrogenase: CNY67_07015.
* L-Arginine <=> Agmatine. L-Arginine <=> Agmatine + CO2 (R00566, EC 4.1.1.19). Catalysed by arginine decarboxylase: CNY67_09670.
* Agmatine <=> N1-[(S)-3-amino-3-carboxypropyl]agmatine. N1-[(S)-3-amino-3-carboxypropyl]agmatine + NADP+ + H2O <=> Agmatine + L-Aspartate 4-semialdehyde + NADPH + H+ (R13291, EC 1.5.1.55). Catalysed by carboxyaminopropylagmatine dehydrogenase: CNY67_00700.
* N1-[(S)-3-amino-3-carboxypropyl]agmatine <=> N1-(3-Aminopropyl)agmatine. N1-[(S)-3-amino-3-carboxypropyl]agmatine <=> N1-(3-Aminopropyl)agmatine + CO2 (R13284, EC 4.1.1.127). Catalysed by carboxyaminopropylagmatine decarboxylase: nspC (CNY67_00695).
* N1-(3-Aminopropyl)agmatine <=> Spermidine. N1-(3-Aminopropyl)agmatine + H2O <=> Spermidine + Urea (R10347, EC 3.5.3.24). Catalysed by N1-aminopropylagmatine ureohydrolase: speB (CNY67_00405).
* Prephenate <=> 3-(4-Hydroxyphenyl)pyruvate. Prephenate + NAD+ <=> 3-(4-Hydroxyphenyl)pyruvate + CO2 + NADH + H+ (R01728, EC 1.3.1.12). Catalysed by prephenate dehydrogenase: CNY67_12545.
* Isocitrate <=> Oxalosuccinate. Isocitrate + NADP+ <=> Oxalosuccinate + NADPH + H+ (R01899, EC 1.1.1.42). Catalysed by isocitrate dehydrogenase: CNY67_00560.
* Oxalosuccinate <=> 2-Oxoglutarate. Oxalosuccinate <=> 2-Oxoglutarate + CO2 (R00268, EC 1.1.1.42). Catalysed by isocitrate dehydrogenase: CNY67_00560.
* (S)-Malate <=> Fumarate. (S)-Malate <=> Fumarate + H2O (R01082, EC 4.2.1.2). Catalysed by fumarate hydratase subunit alpha: CNY67_05335; fumarate hydratase subunit beta: CNY67_05330.
* D-Glucose 1-phosphate <=> alpha-D-Glucose 6-phosphate (R00959, EC 5.4.2.2). Catalysed by phosphoglucomutase: CNY67_07810.
* alpha-D-Glucose 6-phosphate <=> beta-D-Glucose 6-phosphate (R02739, EC 5.3.1.9). Catalysed by glucose-6-phosphate isomerase: CNY67_09965.
* D-Glucono-1,5-lactone 6-phosphate <=> 6-Phospho-D-gluconate. D-Glucono-1,5-lactone 6-phosphate + H2O <=> 6-Phospho-D-gluconate (R02035, EC 3.1.1.31). Catalysed by 6-phosphogluconolactonase: pgl (CNY67_07105).
* alpha-D-Glucose 6-phosphate <=> beta-D-Fructose 6-phosphate (R02740, EC 5.3.1.9). Catalysed by glucose-6-phosphate isomerase: CNY67_09965.
* alpha-D-Glucose 6-phosphate <=> D-Fructose 6-phosphate (R13199, EC 5.3.1.9). Catalysed by glucose-6-phosphate isomerase: CNY67_09965.
* D-Glucose 1-phosphate <=> D-Glucose 6-phosphate (R08639, EC 5.4.2.2). Catalysed by phosphoglucomutase: CNY67_07810.
* D-Glucose 6-phosphate <=> D-Glucose. ATP + D-Glucose <=> ADP + D-Glucose 6-phosphate (R00299, EC 2.7.1.2). Catalysed by glucokinase: CNY67_09110.
* D-Glucose 6-phosphate <=> D-Fructose 6-phosphate (R00771, EC 5.3.1.9). Catalysed by glucose-6-phosphate isomerase: CNY67_09965.
* 1D-myo-Inositol 3-phosphate <=> myo-Inositol. 1D-myo-Inositol 3-phosphate + H2O <=> myo-Inositol + Orthophosphate (R01187, EC 3.1.3.25). Catalysed by myo-inositol-1(or 4)-monophosphatase: CNY67_07995.
* Starch <=> D-Glucose 1-phosphate. Starch + Orthophosphate <=> Amylose + D-Glucose 1-phosphate (R02111, EC 2.4.1.1). Catalysed by glycogen phosphorylase/synthase: CNY67_12060.
* Starch <=> Maltose + Dextrin. Starch <=> Dextrin + Maltose (R02112, EC 3.2.1.1). Catalysed by alpha-amylase: CNY67_12055.
* Maltodextrin <=> Maltose. Maltodextrin + H2O <=> Maltose (R11262, EC 3.2.1.1). Catalysed by alpha-amylase: CNY67_12055.
* L-Homoserine <=> O-Succinyl-L-homoserine. Succinyl-CoA + L-Homoserine <=> CoA + O-Succinyl-L-homoserine (R01777, EC 2.3.1.46). Catalysed by homoserine O-succinyltransferase/O-acetyltransferase: CNY67_07555.
* Succinate <=> Fumarate. Quinone + Succinate <=> Hydroquinone + Fumarate (R02164, EC 1.3.5.1). Catalysed by succinate dehydrogenase flavoprotein subunit: CNY67_05320; succinate dehydrogenase iron-sulfur subunit: frdB (CNY67_05315); succinate dehydrogenase subunit C: CNY67_05325.
* L-Threonine <=> 2-Oxobutanoate. L-Threonine <=> 2-Oxobutanoate + Ammonia (R00996, EC 4.3.1.19). Catalysed by threonine dehydratase: ilvA.
* Aminofructose 6-phosphate <=> Iminoerythrose 4-phosphate. Aminofructose 6-phosphate + D-Ribose 5-phosphate <=> Iminoerythrose 4-phosphate + Sedoheptulose 7-phosphate (R06590, EC 2.2.1.1). Catalysed by transketolase: tkt.
* AMP <=> ADP. ATP + AMP <=> 2 ADP (R00127, EC 2.7.4.3). Catalysed by adenylate kinase: CNY67_02365.
* IMP <=> 1-(5'-Phosphoribosyl)-5-formamido-4-imidazolecarboxamide. IMP + H2O <=> 1-(5'-Phosphoribosyl)-5-formamido-4-imidazolecarboxamide (R01127, EC 3.5.4.10). Catalysed by phosphoribosylaminoimidazolecarboxamide formyltransferase / IMP cyclohydrolase: CNY67_14555.
* IMP <=> Xanthosine 5'-phosphate. IMP + NAD+ + H2O <=> Xanthosine 5'-phosphate + NADH + H+ (R01130, EC 1.1.1.205). Catalysed by IMP dehydrogenase: CNY67_03390.
* Xanthosine 5'-phosphate <=> Xanthine. Xanthosine 5'-phosphate + Diphosphate <=> Xanthine + 5-Phospho-alpha-D-ribose 1-diphosphate (R02142, EC 2.4.2.8). Catalysed by hypoxanthine phosphoribosyltransferase: hpt (CNY67_06080).
* Xanthosine 5'-phosphate <=> Xanthosine. Xanthosine 5'-phosphate + H2O <=> Xanthosine + Orthophosphate (R02719, EC 3.1.3.5). Catalysed by 5'/3'-nucleotidase: CNY67_00725; 5'-nucleotidase / UDP-sugar diphosphatase: CNY67_05450.
* Xanthosine <=> Xanthine. Xanthosine + Orthophosphate <=> Xanthine + alpha-D-Ribose 1-phosphate (R02297, EC 2.4.2.1). Catalysed by purine-nucleoside phosphorylase: CNY67_12110.
* L-Asparagine <=> L-Aspartate. L-Asparagine + H2O <=> L-Aspartate + Ammonia (R00485, EC 3.5.1.1). Catalysed by L-asparaginase: CNY67_15290.
* L-Asparagine <=> L-Aspartate. ATP + L-Aspartate + L-Glutamine + H2O <=> AMP + Diphosphate + L-Asparagine + L-Glutamate (R00578, EC 6.3.5.4). Catalysed by asparagine synthase (glutamine-hydrolysing): asnB (CNY67_01825).
* Ethanol <=> Acetaldehyde. Ethanol + NAD+ <=> Acetaldehyde + NADH + H+ (R00754, EC 1.1.1.1). Catalysed by alcohol dehydrogenase: CNY67_02445.
* 5-Phosphoribosylamine <=> 5-Phospho-alpha-D-ribose 1-diphosphate. 5-Phosphoribosylamine + Diphosphate + L-Glutamate <=> L-Glutamine + 5-Phospho-alpha-D-ribose 1-diphosphate + H2O (R01072, EC 2.4.2.14). Catalysed by amidophosphoribosyltransferase: CNY67_00035.
* L-Leucine <=> 4-Methyl-2-oxopentanoate. L-Leucine + 2-Oxoglutarate <=> 4-Methyl-2-oxopentanoate + L-Glutamate (R01090, EC 2.6.1.42). Catalysed by branched-chain amino acid aminotransferase: CNY67_01370, CNY67_14615.
* beta-D-Glucose <=> beta-D-Glucose 6-phosphate. ATP + beta-D-Glucose <=> ADP + beta-D-Glucose 6-phosphate (R01600, EC 2.7.1.2). Catalysed by glucokinase: CNY67_09110.
* Apo-[acyl-carrier protein] <=> Acyl-carrier protein. CoA + Apo-[acyl-carrier protein] <=> Adenosine 3',5'-bisphosphate + Acyl-carrier protein (R01625, EC 2.7.8.7). Catalysed by holo-[acyl-carrier protein] synthase: acpS (CNY67_07170).
* alpha-D-Glucose <=> alpha-D-Glucose 6-phosphate. ATP + alpha-D-Glucose <=> ADP + alpha-D-Glucose 6-phosphate (R01786, EC 2.7.1.2). Catalysed by glucokinase: CNY67_09110.
* N-Acetylornithine <=> N-Acetyl-L-glutamate 5-semialdehyde. N-Acetylornithine + 2-Oxoglutarate <=> N-Acetyl-L-glutamate 5-semialdehyde + L-Glutamate (R02283, EC 2.6.1.11). Catalysed by acetylornithine/N-succinyldiaminopimelate aminotransferase: CNY67_02355.
* 5-Phosphoribosylamine <=> 5'-Phosphoribosylglycinamide. ATP + 5-Phosphoribosylamine + Glycine <=> ADP + Orthophosphate + 5'-Phosphoribosylglycinamide (R04144, EC 6.3.4.13). Catalysed by phosphoribosylamine---glycine ligase: CNY67_15170.
* 5'-Phosphoribosylglycinamide <=> 5'-Phosphoribosyl-N-formylglycinamide. 10-Formyltetrahydrofolate + 5'-Phosphoribosylglycinamide <=> Tetrahydrofolate + 5'-Phosphoribosyl-N-formylglycinamide (R04325, EC 2.1.2.2). Catalysed by phosphoribosylglycinamide formyltransferase 1: CNY67_01030.
* 5'-Phosphoribosyl-N-formylglycinamide <=> 2-(Formamido)-N1-(5'-phosphoribosyl)acetamidine. ATP + 5'-Phosphoribosyl-N-formylglycinamide + L-Glutamine + H2O <=> ADP + Orthophosphate + 2-(Formamido)-N1-(5'-phosphoribosyl)acetamidine + L-Glutamate (R04463, EC 6.3.5.3). Catalysed by phosphoribosylformylglycinamidine synthase subunit PurQ / glutaminase: CNY67_07485; phosphoribosylformylglycinamidine synthase subunit PurSL: CNY67_02615.
* 2-(Formamido)-N1-(5'-phosphoribosyl)acetamidine <=> Aminoimidazole ribotide. ATP + 2-(Formamido)-N1-(5'-phosphoribosyl)acetamidine <=> ADP + Orthophosphate + Aminoimidazole ribotide (R04208, EC 6.3.3.1). Catalysed by phosphoribosylformylglycinamidine cyclo-ligase: CNY67_03220.
* 5-Carboxyamino-1-(5-phospho-D-ribosyl)imidazole <=> 1-(5-Phospho-D-ribosyl)-5-amino-4-imidazolecarboxylate (R07405, EC 5.4.99.18). Catalysed by 5-(carboxyamino)imidazole ribonucleotide mutase: purE (CNY67_15165).
* 1-(5-Phospho-D-ribosyl)-5-amino-4-imidazolecarboxylate <=> 1-(5'-Phosphoribosyl)-5-amino-4-(N-succinocarboxamide)-imidazole. ATP + 1-(5-Phospho-D-ribosyl)-5-amino-4-imidazolecarboxylate + L-Aspartate <=> ADP + Orthophosphate + 1-(5'-Phosphoribosyl)-5-amino-4-(N-succinocarboxamide)-imidazole (R04591, EC 6.3.2.6). Catalysed by phosphoribosylaminoimidazole-succinocarboxamide synthase: CNY67_06425, CNY67_13400.
* 1-(5'-Phosphoribosyl)-5-amino-4-(N-succinocarboxamide)-imidazole <=> 1-(5'-Phosphoribosyl)-5-amino-4-imidazolecarboxamide. 1-(5'-Phosphoribosyl)-5-amino-4-(N-succinocarboxamide)-imidazole <=> Fumarate + 1-(5'-Phosphoribosyl)-5-amino-4-imidazolecarboxamide (R04559, EC 4.3.2.2). Catalysed by adenylosuccinate lyase: CNY67_00530.
* 1-(5'-Phosphoribosyl)-5-amino-4-imidazolecarboxamide <=> 1-(5'-Phosphoribosyl)-5-formamido-4-imidazolecarboxamide. 10-Formyltetrahydrofolate + 1-(5'-Phosphoribosyl)-5-amino-4-imidazolecarboxamide <=> Tetrahydrofolate + 1-(5'-Phosphoribosyl)-5-formamido-4-imidazolecarboxamide (R04560, EC 2.1.2.3). Catalysed by phosphoribosylaminoimidazolecarboxamide formyltransferase / IMP cyclohydrolase: CNY67_14555.
* 2-Octaprenyl-6-methoxy-1,4-benzoquinone <=> 2-Octaprenyl-3-methyl-6-methoxy-1,4-benzoquinone. 2-Octaprenyl-6-methoxy-1,4-benzoquinone + S-Adenosyl-L-methionine <=> 2-Octaprenyl-3-methyl-6-methoxy-1,4-benzoquinone + S-Adenosyl-L-homocysteine (R04990). Catalysed by demethylmenaquinone methyltransferase / 2-methoxy-6-polyprenyl-1,4-benzoquinol methylase: CNY67_02645.
* Butanoyl-CoA <=> Crotonoyl-CoA. Butanoyl-CoA + NADP+ <=> Crotonoyl-CoA + NADPH + H+ (R09738, EC 1.3.1.86). Catalysed by crotonyl-CoA reductase: ccrA (CNY67_08750).
* UDP-glucose <=> D-Glucose 1-phosphate. UTP + D-Glucose 1-phosphate <=> Diphosphate + UDP-glucose (R00289, EC 2.7.7.9). Catalysed by UTP--glucose-1-phosphate uridylyltransferase: galU (CNY67_04180).
* UDP-glucose <=> Amylose. UDP-glucose + Amylose <=> UDP + Amylose (R00292, EC 2.4.1.11). Catalysed by glycogen phosphorylase/synthase: CNY67_12060.
* Enzyme N6-(dihydrolipoyl)lysine + NAD+ <=> Enzyme N6-(lipoyl)lysine + NADH + H+ (R07618, EC 1.8.1.4). Catalysed by dihydrolipoyl dehydrogenase: lpdA, CNY67_09265.

[Other genes on the map]
* CNY67_04880: phosphate acetyltransferase PlsX [K03621; EC 2.3.1.274]

[Modules complete in this genome]
* Lysine biosynthesis, DAP aminotransferase pathway, aspartate => lysine (M00527)
* Valine/isoleucine biosynthesis, pyruvate => valine / 2-oxobutanoate => isoleucine (M00019)
* Cysteine biosynthesis, serine => cysteine (M00021)
* Tryptophan biosynthesis, chorismate => tryptophan (M00023)
* C10-C20 isoprenoid biosynthesis, bacteria (M00364)
* C5 isoprenoid biosynthesis, non-mevalonate pathway (M00096)
* Leucine biosynthesis, 2-oxoisovalerate => 2-oxoisocaproate (M00432)
* Heme biosynthesis, archaea, siroheme => heme (M00847)
* dTDP-L-Rha biosynthesis, Glc-1P => dTDP-L-Rha (M00793)

[Related pathways]
* Glycolysis / Gluconeogenesis; Citrate cycle (TCA cycle); Pentose phosphate pathway; Ascorbate and aldarate metabolism; Ubiquinone and other terpenoid-quinone biosynthesis; Arginine biosynthesis; Purine metabolism; Alanine, aspartate and glutamate metabolism; Glycine, serine and threonine metabolism; Monobactam biosynthesis; Cysteine and methionine metabolism; Valine, leucine and isoleucine degradation; Valine, leucine and isoleucine biosynthesis; Lysine biosynthesis; Carbapenem biosynthesis; Histidine metabolism; Tryptophan metabolism; Phenylalanine, tyrosine and tryptophan biosynthesis; Novobiocin biosynthesis; Cyanoamino acid metabolism; Starch and sucrose metabolism; Streptomycin biosynthesis; Polyketide sugar unit biosynthesis; Acarbose and validamycin biosynthesis; Glycerophospholipid metabolism; Glyoxylate and dicarboxylate metabolism; Butanoate metabolism; Riboflavin metabolism; Pantothenate and CoA biosynthesis; Porphyrin metabolism; Terpenoid backbone biosynthesis; Biosynthesis of siderophore group nonribosomal peptides
